KBase model GCF_000270305.1, a genome-scale metabolic model of Clostridium sp. SY8519: subsystems with one or two reactions
The model file names no subsystems; reactions are grouped by the subsystem or pathway that their identifiers have in BiGG, VMH, KEGG or MetaCyc, so a group may be only a fragment of its pathway.

Benzoate degradation
- NADP + (S)-3-Hydroxybutyryl-CoA ⇌ NADPH + H+ + Acetoacetyl-CoA in the cytosol. (S)-3-Hydroxybutanoyl-CoA:NADP+ oxidoreductase (EC 1.1.1.157), encoded by CXIVA_RS04790 and CXIVA_RS05450 and CXIVA_RS07400 and CXIVA_RS08520 and CXIVA_RS01280.

Pentose and glucuronate interconversions
- NAD + Xylitol ⇌ NADH + H+ + D-Lyxulose in the cytosol. Xylitol:NAD+ 2-oxidoreductase (D-xylulose-forming) (EC 1.1.1.9), encoded by CXIVA_RS01130.

Cysteine Metabolism
- H2O + ATP + GTP + Sulfate ⇌ Phosphate + PPi + GDP + H+ + APS in the cytosol. Sulfate adenyltransferase, encoded by CXIVA_RS07710 and CXIVA_RS07705 and CXIVA_RS01115 and CXIVA_RS08920.
- H2S2O3 + O-Acetyl-L-serine + trdrd → Acetate + H+ + Sulfite + L-Cysteine + trdox in the cytosol. O3-acetyl-L-serine:thiosulfate 2-amino-2-carboxyethyltransferase (reducing, L-cysteine-forming) (EC 2.5.1.47, 2.5.1.49), encoded by CXIVA_RS00225.

(aminomethyl)phosphonate degradation
- H2O + PPi → 2 Phosphate + H+ in the cytosol. diphosphate phosphohydrolase (EC 3.6.1.1), encoded by CXIVA_RS10600.

Taurine and hypotaurine metabolism
- ATP + Acetate ⇌ ADP + Acetylphosphate in the cytosol. ATP:acetate phosphotransferase (EC 2.7.2.1, 2.7.2.15), encoded by CXIVA_RS10390.
- Phosphate + Acetyl-CoA ⇌ CoA + Acetylphosphate in the cytosol. acetyl-CoA:phosphate acetyltransferase (EC 2.3.1.8), encoded by CXIVA_RS00395 and CXIVA_RS05725.

Transport, Vacuolar
- H2O [cytosol] → H2O [extracellular space]. H2Ot5, no gene assigned.
- L-Glutamate [extracellular space] + H+ [extracellular space] ⇌ L-Glutamate [cytosol] + H+ [cytosol]. GLUt2, encoded by CXIVA_RS07585.

Purine and Pyrimidine Biosynthesis
- S-Dihydroorotate + Menaquinone 8 → Orotate + Menaquinol 8 in the cytosol. dihydroorotic acid (menaquinone-8) (EC 1.3.3.1), encoded by CXIVA_RS02615 and CXIVA_RS02620 and CXIVA_RS07305 and CXIVA_RS07300.

Naphthalene degradation
- Succinyl-CoA + Naphthyl-2-methyl-succinic acid ⇌ Succinate + Naphthyl-2-methyl-succinyl-CoA in the cytosol. rxn04713 (EC 2.8.3.-), encoded by CXIVA_RS06845 and CXIVA_RS03535 and CXIVA_RS12695.

Sulfur metabolism
- APS + FADH2 → FAD + AMP + 2 H+ + Sulfite in the cytosol. AMP,sulfite:acceptor oxidoreductase (adenosine-5'-phosphosulfate-forming) (EC 1.8.99.2), encoded by CXIVA_RS07695 and CXIVA_RS07700.

glycerol degradation I
- Glycerol [cytosol] ⇌ Glycerol [extracellular space]. glycerol transport in/out via diffusion reversible, encoded by CXIVA_RS02355.

Teichoic acid biosynthesis
- Isopentenyldiphosphate + all-trans-Hexaprenyl diphosphate → PPi + H+ + all-trans-Heptaprenyl diphosphate in the cytosol. trans-hexaprenyltranstransferase (EC 2.5.1.-, 2.5.1.30), encoded by CXIVA_RS11610 and CXIVA_RS11975 and CXIVA_RS11615.

superpathway of phospholipid biosynthesis I (bacteria)
- Glycerol-3-phosphate + strcoa → CoA + 1-octadecanoyl-sn-glycerol 3-phosphate in the cytosol. acyl-CoA:sn-glycerol-3-phosphate 1-O-acyltransferase (EC 2.3.1.15), encoded by CXIVA_RS10445 and CXIVA_RS10580.

Carbon fixation in photosynthetic organisms
- Sedoheptulose 1,7-bisphosphate ⇌ Glycerone-phosphate + D-Erythrose4-phosphate in the cytosol. Sedoheptulose 1,7-bisphosphate D-glyceraldehyde-3-phosphate-lyase (EC 4.1.2.-, 4.1.2.13), encoded by CXIVA_RS08085 and CXIVA_RS07875.
- D-fructose-6-phosphate + Glyceraldehyde3-phosphate ⇌ D-Xylulose5-phosphate + D-Erythrose4-phosphate in the cytosol. D-Fructose 6-phosphate:D-glyceraldehyde-3-phosphate glycolaldehyde transferase (EC 2.2.1.1), encoded by CXIVA_RS04685 or CXIVA_RS04690.

Peptidoglycan Metabolism
- ATP + NH3 + Undecaprenyl-diphospho-N-acetylmuramoyl-(N-acetylglucosamine)-L-alanyl-D-glutamyl-L-lysyl-D-alanyl-D-alanine → ADP + Phosphate + H+ + Undecaprenyl-diphospho-N-acetylmuramoyl-(N-acetylglucosamine)-L-alanyl-D-glutaminyl-L-lysyl-D-alanyl-D-alanine in the cytosol. Undecaprenyl-diphospho-N-acetylmuramoyl-(N-acetylglucosamine)- (EC 6.3.1.2), encoded by CXIVA_RS01950.

superpathway of chorismate metabolism
- H2O + GTP → Formate + H+ + 7,8-Dihydroneopterin 3'-triphosphate in the cytosol. GTP 7,8-8,9-dihydrolase (EC 3.5.4.16), encoded by CXIVA_RS12280.
- 1-4-Dihydroxy-2-naphthoate + Farnesylfarnesylgeraniol → CO2 + PPi + 2-Demethylmenaquinol 8 in the cytosol. 1,4-dihydroxy-2-naphthoate octaprenyltransferase (EC 2.5.1.74), no gene assigned.

Nitrogen metabolism
- H+ + H2CO3 ⇌ H2O + CO2 in the cytosol. carbonate hydro-lyase (carbon-dioxide-forming) (EC 4.2.1.1), encoded by CXIVA_RS01805.

Citric Acid Cycle
- Fumarate + Menaquinol 8 ⇌ Succinate + Menaquinone 8 in the cytosol. fumarate reductase (EC 1.3.99.1), encoded by (CXIVA_RS08300 and CXIVA_RS00420 and CXIVA_RS00700) or (CXIVA_RS02995 and CXIVA_RS05745 and CXIVA_RS07205 and CXIVA_RS03510 and CXIVA_RS02280) or (CXIVA_RS08300 and CXIVA_RS00700 and CXIVA_RS00420).
- Fumarate + 2-Demethylmenaquinol 8 ⇌ Succinate + 2-Demethylmenaquinone 8 in the cytosol. fumarate reductase (EC 1.3.99.1), encoded by (CXIVA_RS08300 and CXIVA_RS00700 and CXIVA_RS00420) or (CXIVA_RS02995 and CXIVA_RS05745 and CXIVA_RS07205 and CXIVA_RS03510 and CXIVA_RS02280) or (CXIVA_RS08300 and CXIVA_RS00420 and CXIVA_RS00700).

Oxidoreduction of electron transfer metabolites
- NADH [cytosol] + 4.5 H+ [cytosol] + Ubiquinone-8 [cytosol] ⇌ NAD [cytosol] + 3.5 H+ [extracellular space] + Ubiquinol-8 [cytosol]. NADH dehydrogenase (ubiquinone-8 & 3.5 protons) (EC 1.6.5.3), encoded by CXIVA_RS10430.

rubber biosynthesis
- Isopentenyldiphosphate + Farnesyldiphosphate → PPi + H+ + trans,trans,cis-Geranylgeranyl diphosphate in the cytosol. Farnesyl diphosphate:Isopentenyl diphosphate farnesyl cistransferase (EC 2.5.1.-), encoded by CXIVA_RS11820.

Phenylalanine metabolism
- NAD + 4 H+ + (3S)-3-Hydroxyadipyl-CoA ⇌ NADH + 3-Oxoadipyl-CoA in the cytosol. (S)-3-hydroxyacyl-CoA:NAD+ oxidoreductase (EC 1.1.1.157, 1.1.1.35), encoded by CXIVA_RS04790 and CXIVA_RS08520 and CXIVA_RS05460 and CXIVA_RS03495.
- 2-Oxoglutarate + L-Phenylalanine ⇌ L-Glutamate + Phenylpyruvate in the cytosol. L-Phenylalanine:2-oxoglutarate aminotransferase (EC 2.6.1.1, 2.6.1.5, 2.6.1.57), encoded by CXIVA_RS04480 or CXIVA_RS08410.

molybdenum cofactor biosynthesis
- H2O [cytosol] + ATP [cytosol] + Molybdate [extracellular space] → ADP [cytosol] + Phosphate [cytosol] + H+ [cytosol] + Molybdate [cytosol]. ATP phosphohydrolase (molybdate-importing) (EC 3.6.3.29, 3.A.1.8.-), encoded by CXIVA_RS01615.

ATP biosynthesis
- ADP [cytosol] + Phosphate [cytosol] + 4 H+ [extracellular space] ⇌ H2O [cytosol] + ATP [cytosol] + 3 H+ [cytosol]. F(1)-ATPase (EC 3.6.3.14, 7.1.2.2), encoded by CXIVA_RS05850 and CXIVA_RS05845 and CXIVA_RS05840 and CXIVA_RS05835.

Biotin metabolism
- S-Adenosyl-L-methionine + 8-Amino-7-oxononanoate ⇌ 7-8-Diaminononanoate + S-Adenosyl-4-methylthio-2-oxobutanoate in the cytosol. S-Adenosyl-L-methionine:8-amino-7-oxononanoate aminotransferase (EC 2.6.1.62), encoded by CXIVA_RS01740.

adenosylcobalamin biosynthesis II (aerobic)
- S-Adenosyl-L-methionine + UroporphyrinogenIII ⇌ S-Adenosyl-homocysteine + H+ + Precorrin 1 in the cytosol. S-adenosyl-L-methionine:uroporphyrinogen-III C-methyltransferase (EC 2.1.1.107), encoded by CXIVA_RS13660.
- S-Adenosyl-L-methionine + Precorrin 1 ⇌ S-Adenosyl-homocysteine + Precorrin 2 in the cytosol. S-adenosyl-L-methionine:precorrin-1 C-methyltransferase (EC 2.1.1.107), encoded by CXIVA_RS13660.

D-Alanine metabolism
- L-Alanine ⇌ D-Alanine in the cytosol. alanine racemase (EC 5.1.1.1), encoded by CXIVA_RS11860.
- ATP + 2 D-Alanine → ADP + Phosphate + H+ + Ala-Ala in the cytosol. D-AlanineD-Alanine ligase (ADP-forming) (EC 6.3.2.4), no gene assigned.

aerobic respiration I (cytochrome c)
- NADH + H+ + Ubiquinone-8 → NAD + Ubiquinol-8 in the cytosol. dihydronicotinamide adenine dinucleotide-coenzyme Q reductase (EC 1.6.5.2, 1.6.5.3, 1.6.5.9), encoded by CXIVA_RS09635.
- Succinate + Ubiquinone-8 ⇌ Fumarate + Ubiquinol-8 in the cytosol. fumarate reductase complex (i.e. FRD, involved in anaerobic respiration, repressed in aerobic respiration) (EC 1.3.5.1, 1.3.99.1), encoded by (CXIVA_RS08300 and CXIVA_RS00700 and CXIVA_RS00420) or (CXIVA_RS02995 and CXIVA_RS05745 and CXIVA_RS07205 and CXIVA_RS03510 and CXIVA_RS02280) or (CXIVA_RS08300 and CXIVA_RS00700 and CXIVA_RS00420).

Synthesis and degradation of ketone bodies
- Succinyl-CoA + Acetoacetate ⇌ Succinate + Acetoacetyl-CoA in the cytosol. succinyl-CoA:acetoacetate CoA-transferase (EC 2.8.3.5), encoded by CXIVA_RS03530 or CXIVA_RS04155 or CXIVA_RS04150.

ophiobolin F biosynthesis
- Isopentenyldiphosphate + Geranylgeranyl diphosphate → PPi + H+ + pendp in the cytosol. geranylgeranyl-diphosphate:isopentenyl-diphosphate transtransferase (EC 2.5.1.81), encoded by CXIVA_RS11975 or (CXIVA_RS11610 and CXIVA_RS11615).

Quinone Biosynthesis
- Isopentenyldiphosphate + pendp → PPi + H+ + all-trans-Hexaprenyl diphosphate in the cytosol. PPTT (EC 2.5.1.-, 2.5.1.33), encoded by CXIVA_RS11975 or (CXIVA_RS11610 and CXIVA_RS11615).

Selenocompound metabolism
- H2O + ATP + Selenide ⇌ Phosphate + AMP + 2 H+ + Selenophosphate in the cytosol. ATP:selenide, water phosphotransferase (EC 2.7.9.3), encoded by CXIVA_RS02090.

Glycerolipid metabolism
- ATP + Glycerol ⇌ ADP + H+ + Glycerol-3-phosphate in the cytosol. ATP:glycerol 3-phosphotransferase (EC 2.7.1.30), encoded by CXIVA_RS03705.
- NAD + Glycerol ⇌ NADH + H+ + D-Glyceraldehyde in the cytosol. Glycerol:NAD+ oxidoreductase (EC 1.1.1.-, 1.1.1.1, 1.1.1.21), encoded by CXIVA_RS12905 and CXIVA_RS13395 and CXIVA_RS03060 and CXIVA_RS13575 and CXIVA_RS01695.

Inositol phosphate metabolism
- 2-Inosose → H2O + DKDI in the cytosol. 2,4,6/3,5-Pentahydroxycyclohexanone hydro-lyase (EC 4.2.1.44), encoded by CXIVA_RS08115.

long-chain fatty acid activation
- ATP + CoA + ocdca → PPi + AMP + H+ + strcoa in the cytosol. acyl-coenzyme A ligase (EC 6.2.1.3), encoded by CXIVA_RS07480 and CXIVA_RS10525 and CXIVA_RS03145.
- ATP + CoA + Myristic acid → PPi + AMP + H+ + Myristoyl-CoA in the cytosol. acyl-coenzyme A ligase (EC 6.2.1.3), encoded by CXIVA_RS07480 and CXIVA_RS10525 and CXIVA_RS03145.

Valine, leucine, and isoleucine metabolism
- NAD + 3-Hydroxyisobutyrate ⇌ NADH + H+ + 3-Oxo-2-methylpropanoate in the cytosol. 3-Hydroxy-2-methylpropanoate:NAD+ oxidoreductase (EC 1.1.1.31), encoded by CXIVA_RS04790 and CXIVA_RS08520 and CXIVA_RS05460 and CXIVA_RS03495.
- NAD + 2-Isopropylmalate → NADH + CO2 + 4MOP in the cytosol. 3-isopropylmalate dehydrogenase, no gene assigned.

Central Metabolism
- CO2 + H+ + Succinyl-CoA + Reducedferredoxin ⇌ CoA + 2-Oxoglutarate + Oxidizedferredoxin in the cytosol. 2-oxoglutarate synthase (rev) (EC 1.2.7.3), encoded by CXIVA_RS05765 or CXIVA_RS05775 or (CXIVA_RS05770 and CXIVA_RS08255) or CXIVA_RS05760.

Carbon fixation pathways in prokaryotes
- Fumarate + FADH2 → FAD + Succinate + H+ in the cytosol. Succinate:(acceptor) oxidoreductase (EC 1.3.99.1), encoded by (CXIVA_RS08300 and CXIVA_RS00420 and CXIVA_RS00700) or (CXIVA_RS02995 and CXIVA_RS05745 and CXIVA_RS07205 and CXIVA_RS03510 and CXIVA_RS02280).

Channel-type facilitator
- H+ [extracellular space] + K+ [cytosol] ⇌ H+ [cytosol] + K+ [extracellular space]. potassium transport out via proton antiport (EC 2.A.37.-.-), encoded by CXIVA_RS13120 or CXIVA_RS07135 or (CXIVA_RS07130 and CXIVA_RS13115).

Nucleotide Metabolism
- AMP + Triphosphate ⇌ ADP + PPi in the cytosol. adenylate kinase (Inorganic triphosphate), encoded by CXIVA_RS09155.

arsenic detoxification (mammals)
- Arsenite [cytosol] ⇌ Arsenite [extracellular space]. arsenite transporter via uniport, encoded by CXIVA_RS02820.

superpathway of histidine, purine, and pyrimidine biosynthesis
- S-Dihydroorotate + Ubiquinone-8 → Orotate + Ubiquinol-8 in the cytosol. (S)-dihydroorotate:quinone oxidoreductase (EC 1.3.3.1, 1.3.5.2), encoded by CXIVA_RS02615 and CXIVA_RS02620 and CXIVA_RS07305 and CXIVA_RS07300.

sedoheptulose bisphosphate bypass
- ATP + Sedoheptulose7-phosphate ⇌ ADP + H+ + Sedoheptulose 1,7-bisphosphate in the cytosol. ATP:Sedoheptulose 7-phosphate 1-phosphotransferase (EC 2.7.1.11), encoded by CXIVA_RS02665.

Fatty acid activation
- ATP + CoA + octadecenoate → PPi + AMP + Octadecenoyl-CoA in the cytosol. fatty-acid--CoA ligase (octadecenoate), encoded by CXIVA_RS07480 and CXIVA_RS10525 and CXIVA_RS03145.

Fatty acid synthesis
- 15 NADPH + Acetyl-CoA + 22 H+ + 8 Malonyl-CoA → 7 H2O + 15 NADP + 9 CoA + 8 CO2 + octadecenoate in the cytosol. b-ketoacyl synthetase (n-C18:1), no gene assigned.

L-lysine biosynthesis I
- Pyruvate + L-Aspartate4-semialdehyde → 2 H2O + H+ + Dihydrodipicolinate in the cytosol. L-Aspartate-4-semialdehyde hydro-lyase (adding pyruvate and cyclizing) (EC 4.2.1.52), no gene assigned.

enterobacterial common antigen biosynthesis
- UDP-N-acetylglucosamine + Undecaprenylphosphate → UMP + Undecaprenyl diphospho N-acetyl-glucosamine in the cytosol. UDP-N-acetyl-D-glucosamine:undecaprenyl-phosphate N-acetyl-D-glucosamine phosphotransferase (EC 2.7.8.33), no gene assigned.

L-leucine degradation I
- NAD + CoA + 4MOP → NADH + CO2 + Isovaleryl-CoA in the cytosol. 4-methyl-2-oxopentanoate:NAD+ oxidoreductase (CoA-mehtylpropanoylating) (EC 1.2.1.25), no gene assigned.

poly(ribitol phosphate) wall teichoic acid biosynthesis I (B. subtilis)
- UDP-N-acetyl-D-mannosamine + Undecaprenyl diphospho N-acetyl-glucosamine → UDP + N-Acetyl-beta-D-mannosaminyl-1,4-N-acetyl-D- glucosaminyldiphosphoundecaprenol in the cytosol. UDP-N-acetyl-D-mannosamine:N-acetyl-beta-D-glucosaminyldiphosphoundecaprenol beta-1,4-N-acetylmannosaminyltransferase (EC 2.4.1.187), no gene assigned.